One subsystem of bin_207 (David-Lee86/min-com-choc), a genome-scale metabolic model of an organism or community that the file does not name: 6 reactions and 6 genes.

- S-adenosyl-L-methionine + L-tyrosine + NADPH → 2-iminoacetate + 4-methylphenol + 5'-deoxyadenosine + L-methionine + NADP+ + H+ in the cytosol. 2-iminoacetate synthase, no gene assigned.
- 1-deoxy-D-xylulose 5-phosphate + 2-iminoacetate + a thiocarboxylated-[ThiS sulfur-carrier protein] → 2-[(2R,5Z)-2-carboxy-4-methylthiazol-5(2H)-ylidene]ethyl phosphate + 2 H2O + a [ThiS sulfur-carrier protein] in the cytosol. thiazole synthase, no gene assigned.
- a [ThiS sulfur-carrier protein] + ATP + H+ → a carboxy-adenylated-[ThiS sulfur-carrier protein] + diphosphate in the cytosol. ATP:[ThiS] adenylyltransferase, no gene assigned.
- a [ThiI sulfur-carrier protein]-S-sulfanyl-L-cysteine + a carboxy-adenylated-[ThiS sulfur-carrier protein] + 2 a reduced ferredoxin [iron-sulfur] cluster → a thiocarboxylated-[ThiS sulfur-carrier protein] + a [ThiI sulfur-carrier protein]-L-cysteine + AMP + 2 an oxidized ferredoxin [iron-sulfur] cluster in the cytosol. RXN-9788, no gene assigned.
- L-cysteine + a [ThiI sulfur-carrier protein]-L-cysteine → L-alanine + a [ThiI sulfur-carrier protein]-S-sulfanyl-L-cysteine in the cytosol. cysteine:[ThiI sulfur-carrier protein]-L-cysteine sulfurtransferase desulfurase, encoded by (bin_207_contig14_91370_92743_+) or (bin_207_contig10_112344_112565_+) or (bin_207_contig14_90477_91262_+) or (bin_207_contig10_111325_112347_+) or (bin_207_contig14_91114_91578_+).
- H+ + pyruvate + D-glyceraldehyde 3-phosphate → 1-deoxy-D-xylulose 5-phosphate + CO2 in the cytosol. 1-Deoxy-D-xylulose-5-phosphate pyruvate-lyase (carboxylating), encoded by bin_207_contig13_24683_26665_+.

Subsystem: thiazole component of thiamine diphosphate biosynthesis I